Pathway: 2-Oxocarboxylic acid metabolism - Paenarthrobacter sp. NyZ202
KEGG pathway pany01210
Organism: Paenarthrobacter sp. NyZ202 (Prokaryotes > Bacteria > Actinomycetota > Paenarthrobacter)
Genes are placed on KEGG's reference pathway by orthology. The organism may not use every step.
Only part of this genome's gene assignments is listed here.
Class: Pathway map

2-Oxocarboxylic acids, also called 2-oxo acids and alpha-keto acids, are the most elementary set of metabolites that includes pyruvate (2-oxopropanoate), 2-oxobutanoate, oxaloacetate (2-oxosuccinate) and 2-oxoglutarate. This diagram illustrates the architecture of chain extension and modification reaction modules for 2-oxocarboxylic acids. The chain extension module RM001 is a tricarboxylic pathway where acetyl-CoA derived carbon is used to extend the chain length by one. The chain modification modules RM002 (including RM032) and RM033, together with a reductive amination step (RC00006 or RC00036), generate basic and branched-chain amino acids, respectively. The modification module RM030 is used in the biosynthesis of glucosinolates, a class of plant secondary metabolites, for conversion to oxime followed by addition of thio-glucose moiety. Furthermore, the chain extension from 2-oxoadipate to 2-oxosuberate is followed by coenzyme B biosynthesis in methonogenic archaea.

## Valine/isoleucine biosynthesis, pyruvate => valine / 2-oxobutanoate => isoleucine (module M00019, complete in this genome)
1) Pyruvate => (S)-2-Acetolactate. (S)-2-Acetolactate + CO2 <=> 2 Pyruvate (R00226, EC 2.2.1.6). Catalysed by acetolactate synthase I/II/III large subunit: ACPFL9_05370; acetolactate synthase I/III small subunit: ilvN (ACPFL9_12835).
2) (S)-2-Acetolactate <=> 3-Hydroxy-3-methyl-2-oxobutanoic acid (R05071, EC 1.1.1.86). Catalysed by ketol-acid reductoisomerase: ilvC (ACPFL9_12830).
3) 3-Hydroxy-3-methyl-2-oxobutanoic acid => (R)-2,3-Dihydroxy-3-methylbutanoate. (R)-2,3-Dihydroxy-3-methylbutanoate + NADP+ <=> 3-Hydroxy-3-methyl-2-oxobutanoic acid + NADPH + H+ (R04440, EC 1.1.1.86). Catalysed by ketol-acid reductoisomerase: ilvC.
* Alternative to steps 2-3: (S)-2-Acetolactate => (R)-2,3-Dihydroxy-3-methylbutanoate. (R)-2,3-Dihydroxy-3-methylbutanoate + NADP+ <=> (S)-2-Acetolactate + NADPH + H+ (R04439, EC 1.1.1.86). Catalysed by ketol-acid reductoisomerase: ilvC.
4) (R)-2,3-Dihydroxy-3-methylbutanoate => 3-Methyl-2-oxobutanoic acid. (R)-2,3-Dihydroxy-3-methylbutanoate <=> 3-Methyl-2-oxobutanoic acid + H2O (R04441, EC 4.2.1.9). Catalysed by dihydroxy-acid dehydratase: ilvD (ACPFL9_03045), ilvD (ACPFL9_12845).
5) 3-Methyl-2-oxobutanoic acid <=> L-Valine. L-Valine + 2-Oxoglutarate <=> 3-Methyl-2-oxobutanoic acid + L-Glutamate (R01214, EC 2.6.1.42). Catalysed by branched-chain amino acid aminotransferase: ACPFL9_12780.
6) New starting compound: 2-Oxobutanoate => (S)-2-Aceto-2-hydroxybutanoate. Pyruvate + 2-Oxobutanoate <=> (S)-2-Aceto-2-hydroxybutanoate + CO2 (R08648, EC 2.2.1.6). Catalysed by acetolactate synthase I/II/III large subunit: ACPFL9_05370; acetolactate synthase I/III small subunit: ilvN.
7) (S)-2-Aceto-2-hydroxybutanoate <=> (R)-3-Hydroxy-3-methyl-2-oxopentanoate (R05069, EC 1.1.1.86). Catalysed by ketol-acid reductoisomerase: ilvC.
8) (R)-3-Hydroxy-3-methyl-2-oxopentanoate => (R)-2,3-Dihydroxy-3-methylpentanoate. (R)-2,3-Dihydroxy-3-methylpentanoate + NADP+ <=> (R)-3-Hydroxy-3-methyl-2-oxopentanoate + NADPH + H+ (R05068, EC 1.1.1.86). Catalysed by ketol-acid reductoisomerase: ilvC.
9) (R)-2,3-Dihydroxy-3-methylpentanoate => (S)-3-Methyl-2-oxopentanoic acid. (R)-2,3-Dihydroxy-3-methylpentanoate <=> (S)-3-Methyl-2-oxopentanoic acid + H2O (R05070, EC 4.2.1.9). Catalysed by dihydroxy-acid dehydratase: ilvD.
10) (S)-3-Methyl-2-oxopentanoic acid <=> L-Isoleucine. L-Isoleucine + 2-Oxoglutarate <=> (S)-3-Methyl-2-oxopentanoic acid + L-Glutamate (R02199, EC 2.6.1.42). Catalysed by branched-chain amino acid aminotransferase: ACPFL9_12780.

## Ornithine biosynthesis, glutamate => ornithine (module M00028, complete in this genome)
1) L-Glutamate => N-Acetyl-L-glutamate. Acetyl-CoA + L-Glutamate <=> CoA + N-Acetyl-L-glutamate (R00259, EC 2.3.1.1). Catalysed by N-acetylglutamate synthase: ACPFL9_11805.
2) N-Acetyl-L-glutamate => N-Acetyl-L-glutamate 5-phosphate. ATP + N-Acetyl-L-glutamate <=> ADP + N-Acetyl-L-glutamate 5-phosphate (R02649, EC 2.7.2.8). Catalysed by acetylglutamate kinase: argB (ACPFL9_08070).
3) N-Acetyl-L-glutamate 5-phosphate => N-Acetyl-L-glutamate 5-semialdehyde. N-Acetyl-L-glutamate 5-semialdehyde + Orthophosphate + NADP+ <=> N-Acetyl-L-glutamate 5-phosphate + NADPH + H+ (R03443, EC 1.2.1.38). Catalysed by N-acetyl-gamma-glutamyl-phosphate reductase: argC (ACPFL9_08060).
4) N-Acetyl-L-glutamate 5-semialdehyde => N-Acetylornithine. Reaction R02283.
5) N-Acetylornithine => L-Ornithine. Reaction R00669 or R02282.

## Leucine biosynthesis, 2-oxoisovalerate => 2-oxoisocaproate (module M00432, complete in this genome)
1) 3-Methyl-2-oxobutanoic acid + Acetyl-CoA => alpha-Isopropylmalate. alpha-Isopropylmalate + CoA <=> Acetyl-CoA + 3-Methyl-2-oxobutanoic acid + H2O (R01213, EC 2.3.3.13). Catalysed by 2-isopropylmalate synthase: leuA (ACPFL9_11515).
2) alpha-Isopropylmalate => (2R,3S)-3-Isopropylmalate. alpha-Isopropylmalate <=> 2-Isopropylmaleate + H2O (R03968, EC 4.2.1.33). Catalysed by 3-isopropylmalate/(R)-2-methylmalate dehydratase large subunit: leuC (ACPFL9_12725); 3-isopropylmalate/(R)-2-methylmalate dehydratase small subunit: leuD (ACPFL9_12720). Then: (2R,3S)-3-Isopropylmalate <=> 2-Isopropylmaleate + H2O (R04001, EC 4.2.1.33). Catalysed by 3-isopropylmalate/(R)-2-methylmalate dehydratase large subunit: leuC; 3-isopropylmalate/(R)-2-methylmalate dehydratase small subunit: leuD.
3) (2R,3S)-3-Isopropylmalate => 4-Methyl-2-oxopentanoate. Reaction R04426 then R01652.

## Further reactions
* (R)-2-Methylmalate => 2-Methylmaleate. (R)-2-Methylmalate <=> 2-Methylmaleate + H2O (R03896, EC 4.2.1.35). Catalysed by 3-isopropylmalate/(R)-2-methylmalate dehydratase large subunit: leuC; 3-isopropylmalate/(R)-2-methylmalate dehydratase small subunit: leuD.
* 2-Methylmaleate => D-erythro-3-Methylmalate. 2-Methylmaleate + H2O <=> D-erythro-3-Methylmalate (R03898, EC 4.2.1.35). Catalysed by 3-isopropylmalate/(R)-2-methylmalate dehydratase large subunit: leuC; 3-isopropylmalate/(R)-2-methylmalate dehydratase small subunit: leuD.
* L-Aspartate => 4-Phospho-L-aspartate. ATP + L-Aspartate <=> ADP + 4-Phospho-L-aspartate (R00480, EC 2.7.2.4). Catalysed by aspartate kinase: ACPFL9_03405.
* 4-Phospho-L-aspartate => L-Aspartate 4-semialdehyde. L-Aspartate 4-semialdehyde + Orthophosphate + NADP+ <=> 4-Phospho-L-aspartate + NADPH + H+ (R02291, EC 1.2.1.11). Catalysed by aspartate-semialdehyde dehydrogenase: asd (ACPFL9_15265).
* 2-Oxoglutarate <=> L-Glutamate. L-Alanine + 2-Oxoglutarate <=> Pyruvate + L-Glutamate (R00258, EC 2.6.1.2). Catalysed by alanine-synthesizing transaminase: ACPFL9_14370, ACPFL9_18110.
* Links 2-Oxoglutarate + L-Phenylalanine and L-Glutamate + Phenylpyruvate. L-Phenylalanine + 2-Oxoglutarate <=> Phenylpyruvate + L-Glutamate (R00694, EC 2.6.1.1). Catalysed by aspartate aminotransferase: ACPFL9_15145, ACPFL9_19720.
* Links 2-Oxoglutarate + L-Tyrosine and L-Glutamate + 3-(4-Hydroxyphenyl)pyruvate. L-Tyrosine + 2-Oxoglutarate <=> 3-(4-Hydroxyphenyl)pyruvate + L-Glutamate (R00734, EC 2.6.1.1). Catalysed by aspartate aminotransferase: ACPFL9_15145, ACPFL9_19720.
* 2-Oxoglutarate => Succinyl-CoA. 2-Oxoglutarate + CoA + NAD+ <=> Succinyl-CoA + CO2 + NADH + H+ (R08549, EC 1.2.1.105). Catalysed by dihydrolipoyl dehydrogenase: lpdA (ACPFL9_08635); multifunctional 2-oxoglutarate metabolism enzyme: ACPFL9_13470.
* 2-Oxoadipate => Glutaryl-CoA. 2-Oxoadipate + CoA + NAD+ <=> Glutaryl-CoA + CO2 + NADH + H+ (R01933, EC 1.2.1.-). Catalysed by dihydrolipoyl dehydrogenase: lpdA.
* Pyruvate => Acetyl-CoA. Pyruvate + CoA + NAD+ <=> Acetyl-CoA + CO2 + NADH + H+ (R00209, EC 1.2.1.104). Catalysed by pyruvate dehydrogenase E1 component: aceE (ACPFL9_12460), aceE (ACPFL9_16820); dihydrolipoyl dehydrogenase: lpdA; pyruvate dehydrogenase E2 component (dihydrolipoyllysine-residue acetyltransferase): sucB (ACPFL9_08630).
* 3-Methyl-2-oxobutanoic acid => 2-Methylpropanoyl-CoA. 3-Methyl-2-oxobutanoic acid + CoA + NAD+ <=> 2-Methylpropanoyl-CoA + CO2 + NADH + H+ (R01210, EC 1.2.1.25). Catalysed by 2-oxoisovalerate dehydrogenase E1 component subunit beta: ACPFL9_19635; dihydrolipoyl dehydrogenase: lpdA.
* 2-Oxobutanoate <=> (S)-2-Aminobutanoate. (S)-2-Aminobutanoate + 2-Oxoglutarate <=> 2-Oxobutanoate + L-Glutamate (R10991, EC 2.6.1.42). Catalysed by branched-chain amino acid aminotransferase: ACPFL9_12780.
* (S)-3-Methyl-2-oxopentanoic acid => (S)-2-Methylbutanoyl-CoA. (S)-3-Methyl-2-oxopentanoic acid + CoA + NAD+ <=> (S)-2-Methylbutanoyl-CoA + CO2 + NADH + H+ (R03171, EC 1.2.1.25). Catalysed by 2-oxoisovalerate dehydrogenase E1 component subunit beta: ACPFL9_19635; dihydrolipoyl dehydrogenase: lpdA.
* Oxaloacetate <=> L-Aspartate. L-Aspartate + 2-Oxoglutarate <=> Oxaloacetate + L-Glutamate (R00355, EC 2.6.1.1). Catalysed by aspartate aminotransferase: ACPFL9_15145, ACPFL9_19720.
* alpha-Isopropylmalate => (2R,3S)-3-Isopropylmalate. (2R,3S)-3-Isopropylmalate <=> alpha-Isopropylmalate (R10170, EC 4.2.1.33). Catalysed by 3-isopropylmalate/(R)-2-methylmalate dehydratase large subunit: leuC; 3-isopropylmalate/(R)-2-methylmalate dehydratase small subunit: leuD.
* 4-Methyl-2-oxopentanoate <=> L-Leucine. L-Leucine + 2-Oxoglutarate <=> 4-Methyl-2-oxopentanoate + L-Glutamate (R01090, EC 2.6.1.42). Catalysed by branched-chain amino acid aminotransferase: ACPFL9_12780.
* 4-Methyl-2-oxopentanoate => 3-Methylbutanoyl-CoA. 4-Methyl-2-oxopentanoate + CoA + NAD+ <=> 3-Methylbutanoyl-CoA + CO2 + NADH + H+ (R01651, EC 1.2.1.25). Catalysed by 2-oxoisovalerate dehydrogenase E1 component subunit beta: ACPFL9_19635; dihydrolipoyl dehydrogenase: lpdA.
* 2-(2'-Methylthio)ethylmalic acid <=> 3-(2'-Methylthio)ethylmalic acid (R08620, EC 4.2.1.170). Catalysed by 3-isopropylmalate/(R)-2-methylmalate dehydratase large subunit: leuC.
* Links 2-Oxo-5-methylthiopentanoic acid and Homomethionine. 2-Oxo-5-methylthiopentanoic acid + L-Amino acid <=> Homomethionine + 2-Oxo acid (R08622, EC 2.6.1.-). Catalysed by branched-chain amino acid aminotransferase: ACPFL9_12780.
* 2-(3'-Methylthio)propylmalic acid <=> 3-(3'-Methylthio)propylmalic acid (R08624, EC 4.2.1.170). Catalysed by 3-isopropylmalate/(R)-2-methylmalate dehydratase large subunit: leuC.
* Links 2-Oxo-6-methylthiohexanoic acid and Dihomomethionine. 2-Oxo-6-methylthiohexanoic acid + L-Amino acid <=> Dihomomethionine + 2-Oxo acid (R08626, EC 2.6.1.-). Catalysed by branched-chain amino acid aminotransferase: ACPFL9_12780.
* 2-(4'-Methylthio)butylmalic acid <=> 3-(4'-Methylthio)butylmalic acid (R08628, EC 4.2.1.170). Catalysed by 3-isopropylmalate/(R)-2-methylmalate dehydratase large subunit: leuC.
* 2-(5'-Methylthio)pentylmalic acid <=> 3-(5'-Methylthio)pentylmalic acid (R08634, EC 4.2.1.170). Catalysed by 3-isopropylmalate/(R)-2-methylmalate dehydratase large subunit: leuC.
* 2-(6'-Methylthio)hexylmalic acid <=> 3-(6'-Methylthio)hexylmalic acid (R08641, EC 4.2.1.170). Catalysed by 3-isopropylmalate/(R)-2-methylmalate dehydratase large subunit: leuC.
* 2-(7'-Methylthio)heptylmalic acid <=> 3-(7'-Methylthio)heptylmalic acid (R08645, EC 4.2.1.170). Catalysed by 3-isopropylmalate/(R)-2-methylmalate dehydratase large subunit: leuC.

## Modules complete in this genome
* Valine/isoleucine biosynthesis, pyruvate => valine / 2-oxobutanoate => isoleucine (M00019)
* Ornithine biosynthesis, glutamate => ornithine (M00028)
* Citrate cycle, second carbon oxidation, 2-oxoglutarate => oxaloacetate (M00011)
* Leucine biosynthesis, 2-oxoisovalerate => 2-oxoisocaproate (M00432)
* Pyruvate oxidation, pyruvate => acetyl-CoA (M00307)
